Biosynthesis of cofactors - Globicatella sanguinis
KEGG pathway gsg01240
Organism: Globicatella sanguinis (Prokaryotes > Bacteria > Bacilli > Globicatella)
The steps and any description are KEGG's general ones. This genome's genes are matched to them by orthology.
Only part of this genome's gene assignments is listed here.
Class: Pathway map

Coenzyme A biosynthesis, pantothenate => CoA (module M00120, complete in this genome):
Step 1: Pantothenate => D-4'-Phosphopantothenate. ATP + Pantothenate <=> ADP + D-4'-Phosphopantothenate (R03018, EC 2.7.1.33). Catalysed by type I pantothenate kinase: coaA (CYJ72_003600).
Step 2: D-4'-Phosphopantothenate => (R)-4'-Phosphopantothenoyl-L-cysteine. CTP + D-4'-Phosphopantothenate + L-Cysteine <=> CMP + Diphosphate + (R)-4'-Phosphopantothenoyl-L-cysteine (R04231, EC 6.3.2.5). Catalysed by phosphopantothenoylcysteine decarboxylase / phosphopantothenate---cysteine ligase: coaBC (CYJ72_004505).
Step 3: (R)-4'-Phosphopantothenoyl-L-cysteine => Pantetheine 4'-phosphate. (R)-4'-Phosphopantothenoyl-L-cysteine <=> Pantetheine 4'-phosphate + CO2 (R03269, EC 4.1.1.36). Catalysed by phosphopantothenoylcysteine decarboxylase / phosphopantothenate---cysteine ligase: coaBC.
Step 4: Pantetheine 4'-phosphate => Dephospho-CoA. ATP + Pantetheine 4'-phosphate <=> Diphosphate + Dephospho-CoA (R03035, EC 2.7.7.3). Catalysed by pantetheine-phosphate adenylyltransferase: coaD (CYJ72_002020).
Step 5: Dephospho-CoA => CoA. ATP + Dephospho-CoA <=> ADP + CoA (R00130, EC 2.7.1.24). Catalysed by dephospho-CoA kinase: coaE (CYJ72_009240).

C1-unit interconversion, prokaryotes (module M00140, complete in this genome):
Step 1: Tetrahydrofolate => 5,10-Methylenetetrahydrofolate. 5,10-Methylenetetrahydrofolate + Glycine + H2O <=> Tetrahydrofolate + L-Serine (R00945, EC 2.1.2.1). Catalysed by glycine hydroxymethyltransferase: glyA (CYJ72_003675).
Step 2: 5,10-Methylenetetrahydrofolate <=> 5,10-Methenyltetrahydrofolate. 5,10-Methylenetetrahydrofolate + NADP+ <=> 5,10-Methenyltetrahydrofolate + NADPH (R01220, EC 1.5.1.5). Catalysed by methylenetetrahydrofolate dehydrogenase (NADP+) / methenyltetrahydrofolate cyclohydrolase: folD (CYJ72_004170).
Step 3: 5,10-Methenyltetrahydrofolate <=> 10-Formyltetrahydrofolate. 5,10-Methenyltetrahydrofolate + H2O <=> 10-Formyltetrahydrofolate + H+ (R01655, EC 3.5.4.9). Catalysed by methylenetetrahydrofolate dehydrogenase (NADP+) / methenyltetrahydrofolate cyclohydrolase: folD.
Step 4: 10-Formyltetrahydrofolate => Tetrahydrofolate. Tetrahydrofolate + Formate + ATP <=> ADP + Orthophosphate + 10-Formyltetrahydrofolate (R00943, EC 6.3.4.3). Catalysed by formate--tetrahydrofolate ligase: CYJ72_008445.

De novo pyrimidine biosynthesis, glutamine (+ PRPP) => UMP (module M00051, partly present):
Step 1: L-Glutamine => Carbamoyl phosphate. 2 ATP + L-Glutamine + HCO3- + H2O <=> 2 ADP + Orthophosphate + L-Glutamate + Carbamoyl phosphate (R00575, EC 6.3.5.5). Catalysed by carbamoyl-phosphate synthase large subunit: CYJ72_009445.
Step 2: Carbamoyl phosphate => N-Carbamoyl-L-aspartate. Reaction R01397.
Step 3: N-Carbamoyl-L-aspartate => (S)-Dihydroorotate. Reaction R01993.
Step 4: (S)-Dihydroorotate => Orotate. (S)-Dihydroorotate + NAD+ <=> Orotate + H+ + NADH (R01869, EC 1.3.1.14). Catalysed by dihydroorotate dehydrogenase (NAD+) catalytic subunit: CYJ72_005290.
Step 5: Orotate + 5-Phospho-alpha-D-ribose 1-diphosphate => Orotidine 5'-phosphate. Orotidine 5'-phosphate + Diphosphate <=> Orotate + 5-Phospho-alpha-D-ribose 1-diphosphate (R01870, EC 2.4.2.10). Catalysed by orotate phosphoribosyltransferase: pyrE (CYJ72_003280).
Step 6: Orotidine 5'-phosphate => UMP. Orotidine 5'-phosphate <=> UMP + CO2 (R00965, EC 4.1.1.23). Catalysed by orotidine-5'-phosphate decarboxylase: pyrF (CYJ72_003285).

Pyrimidine ribonucleotide biosynthesis, UMP => UDP/UTP,CDP/CTP (module M00052, partly present):
Step 1: UMP <=> UDP. ATP + UMP <=> ADP + UDP (R00158, EC 2.7.4.22). Catalysed by uridylate kinase: pyrH (CYJ72_000120).
Step 2: UDP <=> UTP. ATP + UDP <=> ADP + UTP (R00156, EC 2.7.4.6). Catalysed by nucleoside-diphosphate kinase: ndk (CYJ72_005185).
Step 3: UTP => CTP. Reaction R00571 or R00573.
Step 4: CTP <=> CDP. ATP + CDP <=> ADP + CTP (R00570, EC 2.7.4.6). Catalysed by nucleoside-diphosphate kinase: ndk.

Further reactions:
  L-Glutamate => L-Glutamyl-tRNA(Glu). tRNA(Glu) + L-Glutamate + ATP <=> L-Glutamyl-tRNA(Glu) + Diphosphate + AMP (R05578, EC 6.1.1.24). Catalysed by nondiscriminating glutamyl-tRNA synthetase: gltX (CYJ72_005895).
  Malonyl-[acp] methyl ester => 3-Ketoglutaryl-[acp] methyl ester. Malonyl-[acp] methyl ester + Malonyl-[acyl-carrier protein] <=> 3-Ketoglutaryl-[acp] methyl ester + CO2 + Acyl-carrier protein (R10115, EC 2.3.1.179). Catalysed by 3-oxoacyl-[acyl-carrier-protein] synthase II: fabF (CYJ72_011250).
  3-Hydroxyglutaryl-[acp] methyl ester => Enoylglutaryl-[acp] methyl ester. 3-Hydroxyglutaryl-[acp] methyl ester <=> Enoylglutaryl-[acp] methyl ester + H2O (R10117, EC 4.2.1.59). Catalysed by 3-hydroxyacyl-[acyl-carrier-protein] dehydratase: fabZ (CYJ72_011260).
  Glutaryl-[acp] methyl ester => 3-Ketopimeloyl-[acp] methyl ester. Glutaryl-[acp] methyl ester + Malonyl-[acyl-carrier protein] <=> 3-Ketopimeloyl-[acp] methyl ester + CO2 + Acyl-carrier protein (R10119, EC 2.3.1.179). Catalysed by 3-oxoacyl-[acyl-carrier-protein] synthase II: fabF.
  3-Hydroxypimeloyl-[acp] methyl ester => Enoylpimeloyl-[acp] methyl ester. 3-Hydroxypimeloyl-[acp] methyl ester <=> Enoylpimeloyl-[acp] methyl ester + H2O (R10121, EC 4.2.1.59). Catalysed by 3-hydroxyacyl-[acyl-carrier-protein] dehydratase: fabZ.
  Riboflavin => FMN. ATP + Riboflavin <=> ADP + FMN (R00549, EC 2.7.1.26). Catalysed by riboflavin kinase / FMN adenylyltransferase: ribF (CYJ72_001465).
  FMN => FAD. ATP + FMN <=> Diphosphate + FAD (R00161, EC 2.7.7.2). Catalysed by riboflavin kinase / FMN adenylyltransferase: ribF.
  Adenylyl-[sulfur-carrier protein] => Thiocarboxy-[sulfur-carrier protein]. [Enzyme]-S-sulfanylcysteine + Adenylyl-[sulfur-carrier protein] + Reduced acceptor <=> AMP + Thiocarboxy-[sulfur-carrier protein] + [Enzyme]-cysteine + Acceptor (R07461, EC 2.8.1.4). Catalysed by tRNA uracil 4-sulfurtransferase: thiI (CYJ72_003815).
  4-Amino-2-methyl-5-(phosphooxymethyl)pyrimidine => 4-Amino-5-hydroxymethyl-2-methylpyrimidine diphosphate. ATP + 4-Amino-2-methyl-5-(phosphooxymethyl)pyrimidine <=> ADP + 4-Amino-5-hydroxymethyl-2-methylpyrimidine diphosphate (R04509, EC 2.7.4.7). Catalysed by hydroxymethylpyrimidine/phosphomethylpyrimidine kinase: thiD (CYJ72_003730).
  4-Amino-5-hydroxymethyl-2-methylpyrimidine diphosphate + 2-(2-Carboxy-4-methylthiazol-5-yl)ethyl phosphate => Thiamin monophosphate. 4-Amino-5-hydroxymethyl-2-methylpyrimidine diphosphate + 2-(2-Carboxy-4-methylthiazol-5-yl)ethyl phosphate <=> Thiamin monophosphate + Diphosphate + CO2 (R10712, EC 2.5.1.3). Catalysed by thiamine-phosphate pyrophosphorylase: thiE (CYJ72_003735).
  Deamino-NAD+ => NAD+. ATP + Deamino-NAD+ + Ammonia <=> AMP + Diphosphate + NAD+ (R00189, EC 6.3.1.5). Catalysed by NAD+ synthase: nadE (CYJ72_006760).
  D-Fructose 6-phosphate => D-Mannose 6-phosphate. D-Mannose 6-phosphate <=> D-Fructose 6-phosphate (R00772, EC 5.3.1.8). Catalysed by mannose-6-phosphate isomerase: manA (CYJ72_007625).
  D-Glucose 1-phosphate => UDP-glucose. UTP + D-Glucose 1-phosphate <=> Diphosphate + UDP-glucose (R00289, EC 2.7.7.9). Catalysed by UTP--glucose-1-phosphate uridylyltransferase: CYJ72_006635, galU (CYJ72_009740), galU (CYJ72_011330).
  2-Oxo-3-hydroxy-4-phosphobutanoate <=> O-Phospho-4-hydroxy-L-threonine. O-Phospho-4-hydroxy-L-threonine + 2-Oxoglutarate <=> 2-Oxo-3-hydroxy-4-phosphobutanoate + L-Glutamate (R05085, EC 2.6.1.52). Catalysed by phosphoserine aminotransferase: serC (CYJ72_004215).
  Thiamine => Thiamin diphosphate. ATP + Thiamine <=> AMP + Thiamin diphosphate (R00619, EC 2.7.6.2). Catalysed by thiamine pyrophosphokinase: CYJ72_002345.
  ADP => ATP. ATP + NDP <=> ADP + Nucleoside triphosphate (R00331, EC 2.7.4.6). Catalysed by nucleoside-diphosphate kinase: ndk.
  D-Ribose 5-phosphate + D-Glyceraldehyde 3-phosphate + L-Glutamine => Pyridoxal phosphate. D-Ribose 5-phosphate + D-Glyceraldehyde 3-phosphate + L-Glutamine <=> Pyridoxal phosphate + L-Glutamate + 3 H2O + Orthophosphate (R10089, EC 4.3.3.6). Catalysed by pyridoxal 5'-phosphate synthase pdxS subunit: pdxS (CYJ72_004185).
  4-Methyl-5-(2-phosphooxyethyl)thiazole + 4-Amino-5-hydroxymethyl-2-methylpyrimidine diphosphate => Thiamin monophosphate. 4-Amino-5-hydroxymethyl-2-methylpyrimidine diphosphate + 4-Methyl-5-(2-phosphooxyethyl)thiazole <=> Diphosphate + Thiamin monophosphate (R03223, EC 2.5.1.3). Catalysed by thiamine-phosphate pyrophosphorylase: thiE.
  Thiamine => 5-(2-Hydroxyethyl)-4-methylthiazole + 4-Amino-5-hydroxymethyl-2-methylpyrimidine. Thiamine + H2O <=> 4-Amino-5-hydroxymethyl-2-methylpyrimidine + 5-(2-Hydroxyethyl)-4-methylthiazole + H+ (R02133, EC 3.5.99.2). Catalysed by thiaminase (transcriptional activator TenA): tenA (CYJ72_003705).
  4-Amino-5-hydroxymethyl-2-methylpyrimidine => 4-Amino-2-methyl-5-(phosphooxymethyl)pyrimidine. ATP + 4-Amino-5-hydroxymethyl-2-methylpyrimidine <=> ADP + 4-Amino-2-methyl-5-(phosphooxymethyl)pyrimidine (R03471, EC 2.7.1.49). Catalysed by hydroxymethylpyrimidine/phosphomethylpyrimidine kinase: thiD.
  5-(2-Hydroxyethyl)-4-methylthiazole => 4-Methyl-5-(2-phosphooxyethyl)thiazole. ATP + 5-(2-Hydroxyethyl)-4-methylthiazole <=> ADP + 4-Methyl-5-(2-phosphooxyethyl)thiazole (R04448, EC 2.7.1.50). Catalysed by hydroxyethylthiazole kinase: thiM (CYJ72_003725).
  Enzyme N6-(dihydrolipoyl)lysine <=> Enzyme N6-(lipoyl)lysine. Enzyme N6-(dihydrolipoyl)lysine + NAD+ <=> Enzyme N6-(lipoyl)lysine + NADH + H+ (R07618, EC 1.8.1.4). Catalysed by dihydrolipoyl dehydrogenase: lpdA (CYJ72_010965).
  Pyridoxal <=> Pyridoxal phosphate. ATP + Pyridoxal <=> ADP + Pyridoxal phosphate (R00174, EC 2.7.1.35). Catalysed by pyridoxine kinase: CYJ72_000415.
  L-Methionine => S-Adenosyl-L-methionine. Orthophosphate + Diphosphate + S-Adenosyl-L-methionine <=> ATP + L-Methionine + H2O (R00177, EC 2.5.1.6). Catalysed by S-adenosylmethionine synthetase: metK (CYJ72_004320).
  Pyridoxine <=> Pyridoxine phosphate. ATP + Pyridoxine <=> ADP + Pyridoxine phosphate (R01909, EC 2.7.1.35). Catalysed by pyridoxine kinase: CYJ72_000415.

Modules complete in this genome:
  C1-unit interconversion, prokaryotes (M00140)
  Coenzyme A biosynthesis, pantothenate => CoA (M00120)
